A KEGG organism pathway
Organism: Candidatus Portiera aleyrodidarum TV-BCN (Prokaryotes > Bacteria > other Gammaproteobacteria > Portiera)
Genes are placed on KEGG's reference pathway by orthology. The organism may not use every step.

[Genes]
  rrs (PTV_084): 16S ribosomal RNA [K01977]
  rrl (PTV_082): 23S ribosomal RNA [K01980]
  rrf (PTV_081): 5S ribosomal RNA [K01985]
  rpsA (PTV_252): 30S ribosomal protein S1 [K02945]
  rpsB (PTV_021): 30S ribosomal protein S2 [K02967]
  rpsC (PTV_129): 30S ribosomal protein S3 [K02982]
  rpsD (PTV_112): 30S ribosomal protein S4 [K02986]
  rpsE (PTV_118): 30S ribosomal protein S5 [K02988]
  rpsF (PTV_164): 30S ribosomal protein S6 [K02990]
  rpsG (PTV_139): 30S ribosomal protein S7 [K02992]
  rpsH (PTV_121): 30S ribosomal protein S8 [K02994]
  rpsI (PTV_223): 30S ribosomal protein S9 [K02996]
  rpsJ (PTV_136): 30S ribosomal protein S10 [K02946]
  rpsK (PTV_113): 30S ribosomal protein S11 [K02948]
  rpsL (PTV_140): 30S ribosomal protein S12 [K02950]
  rpsM (PTV_114): 30S ribosomal protein S13 [K02952]
  rpsN (PTV_122): 30S ribosomal protein S14 [K02954]
  rpsO (PTV_004): 30S ribosomal protein S15 [K02956]
  rpsP (PTV_096): 30S ribosomal protein S16 [K02959]
  rpsQ (PTV_126): 30S ribosomal protein S17 [K02961]
  rpsR (PTV_163): 30S ribosomal protein S18 [K02963]
  rpsS (PTV_131): 30S ribosomal protein S19 [K02965]
  rpsT (PTV_105): 30S ribosomal protein S20 [K02968]
  rpsU (PTV_158): 30S ribosomal protein S21 [K02970]
  rplB (PTV_132): 50S ribosomal protein L2 [K02886]
  rplC (PTV_135): 50S ribosomal protein L3 [K02906]
  rplD (PTV_134): 50S ribosomal protein L4 [K02926]
  rplE (PTV_123): 50S ribosomal protein L5 [K02931]
  rplF (PTV_120): 50S ribosomal protein L6 [K02933]
  rplI (PTV_162): 50S ribosomal protein L9 [K02939]
  rplJ (PTV_144): 50S ribosomal protein L10 [K02864]
  rplK (PTV_145): 50S ribosomal protein L11 [K02867]
  rplL (PTV_143): 50S ribosomal protein L7/L12 [K02935]
  rplM (PTV_224): 50S ribosomal protein L13 [K02871]
  rplN (PTV_125): 50S ribosomal protein L14 [K02874]
  rplO (PTV_117): 50S ribosomal protein L15 [K02876]
  rplP (PTV_128): 50S ribosomal protein L16 [K02878]
  rplQ (PTV_110): 50S ribosomal protein L17 [K02879]
  rplR (PTV_119): 50S ribosomal protein L18 [K02881]
  rplS (PTV_094): 50S ribosomal protein L19 [K02884]
  rplT (PTV_061): 50S ribosomal protein L20 [K02887]
  rplU (PTV_108): 50S ribosomal protein L21 [K02888]
  rplV (PTV_130): 50S ribosomal protein L22 [K02890]
  rplW (PTV_133): 50S ribosomal protein L23 [K02892]
  rplX (PTV_124): 50S ribosomal protein L24 [K02895]
  rplY (PTV_234): 50S ribosomal protein L25 [K02897]
  rpmA (PTV_107): 50S ribosomal protein L27 [K02899]
  rpmB (PTV_087): 50S ribosomal protein L28 [K02902]
  rpmC (PTV_127): 50S ribosomal protein L29 [K02904]
  rpmE (PTV_031): 50S ribosomal protein L31 [K02909]
  rmpF (PTV_037): 50S ribosomal protein L32 [K02911]
  rpmG (PTV_086): 50S ribosomal protein L33 [K02913]
  rpmH (PTV_271): 50S ribosomal protein L34 [K02914]
  rpmI (PTV_062): 50S ribosomal protein L35 [K02916]
  rpmJ (PTV_115): 50S ribosomal protein L36 [K02919]

The pathway described above: Ribosome - Candidatus Portiera aleyrodidarum TV-BCN
KEGG pathway plb03010
Class: Genetic Information Processing > Translation
